EMBL GEMs Actinomyces neuii subsp neuii DSM 8576: Membrane Lipid Metabolism
Organism: Actinomyces neuii subsp neuii DSM 8576
12 reactions and 1 gene.
The model file names no subsystems; reactions are grouped by the subsystem or pathway that their identifiers have in BiGG, VMH, KEGG or MetaCyc, so a group may be only a fragment of its pathway.

- Acetyl-CoA + Hexanoyl-CoA (n-C6:0CoA) <=> 3-Oxooctanoyl-CoA + CoA in the cytosol. Acetyl-CoA C-acyltransferase (hexanoyl-CoA) (r) (EC 2.3.1.9), no gene assigned.
- 3-Oxooctanoyl-CoA + H+ + NADH <=> (S)-3-Hydroxyoctanoyl-CoA + NAD+ in the cytosol. 3-hydroxyacyl-CoA dehydrogenase (3-oxooctanoyl-CoA) (EC 1.1.1.35), no gene assigned.
- (S)-3-Hydroxyoctanoyl-CoA <=> H2O + Trans-Oct-2-enoyl-CoA in the cytosol. 3-hydroxyacyl-CoA dehydratase (3-hydroxyoctanoyl-CoA) (EC 4.2.1.74), no gene assigned.
- FAD + Octanoyl-CoA (n-C8:0CoA) <=> FADH2 + Trans-Oct-2-enoyl-CoA in the cytosol. Acyl-CoA dehydrogenase (octanoyl-CoA) (EC 1.3.99.3), encoded by WP_024330862.1.
- Acetyl-CoA + ATP + Bicarbonate => ADP + H+ + Malonyl-CoA + Phosphate in the cytosol. Acetyl-CoA carboxylase (EC 6.4.1.2), no gene assigned.
- Acyl carrier protein + Malonyl-CoA <=> CoA + Malonyl-[acyl-carrier protein] in the cytosol. Malonyl-CoA-ACP transacylase (EC 2.3.1.86), no gene assigned.
- Butanoyl-CoA + FAD <=> Crotonoyl-CoA + FADH2 in the cytosol. Acyl-CoA dehydrogenase (butanoyl-CoA) (EC 1.3.99.3), encoded by WP_024330862.1.
- FAD + Hexanoyl-CoA (n-C6:0CoA) <=> FADH2 + Trans-Hex-2-enoyl-CoA in the cytosol. Acyl-CoA dehydrogenase (hexanoyl-CoA) (EC 1.3.99.3), encoded by WP_024330862.1.
- Decanoyl-CoA (n-C10:0CoA) + FAD <=> Trans-Dec-2-enoyl-CoA + FADH2 in the cytosol. Acyl-CoA dehydrogenase (decanoyl-CoA) (EC 1.3.99.3), encoded by WP_024330862.1.
- FAD + Tetradecanoyl-CoA (n-C14:0CoA) <=> FADH2 + Trans-Tetradec-2-enoyl-CoA in the cytosol. Acyl-CoA dehydrogenase (tetradecanoyl-CoA) (EC 1.3.99.3), encoded by WP_024330862.1.
- FAD + Palmitoyl-CoA (n-C16:0CoA) <=> FADH2 + Trans-Hexadec-2-enoyl-CoA in the cytosol. Acyl-CoA dehydrogenase (hexadecanoyl-CoA) (EC 1.3.99.3), encoded by WP_024330862.1.
- FAD + Stearoyl-CoA (n-C18:0CoA) <=> FADH2 + Trans-Octadec-2-enoyl-CoA in the cytosol. Acyl-CoA dehydrogenase (octadecanoyl-CoA), encoded by WP_024330862.1.